Pathway: Selenocompound metabolism - Aeromonas sp. ASNIH3
KEGG pathway aea00450
Organism: Aeromonas sp. ASNIH3 (Prokaryotes > Bacteria > other Gammaproteobacteria > Aeromonas)
The steps and any description are KEGG's general ones. This genome's genes are matched to them by orthology.
Class: Metabolism > Metabolism of other amino acids

Reactions
- L-Selenocysteine => L-Alanine + Hydrogen selenide. L-Selenocysteine + Reduced acceptor <=> Hydrogen selenide + L-Alanine + Acceptor (R03599, EC 4.4.1.16). Catalysed by cysteine desulfurase / selenocysteine lyase: C2U39_21345.
- Hydrogen selenide => Selenophosphoric acid. ATP + Hydrogen selenide + H2O <=> AMP + Selenophosphoric acid + Orthophosphate (R03595, EC 2.7.9.3). Catalysed by selenide, water dikinase: C2U39_10785.
- L-Seryl-tRNA(Sec) + Selenophosphoric acid => L-Selenocysteinyl-tRNA(Sec). L-Seryl-tRNA(Sec) + Selenophosphoric acid <=> L-Selenocysteinyl-tRNA(Sec) + Orthophosphate (R08219, EC 2.9.1.1). Catalysed by L-seryl-tRNA(Ser) seleniumtransferase: C2U39_02245.
- Selenate => Adenylyl selenate. ATP + Selenate <=> Diphosphate + Adenylyl selenate (R04929, EC 2.7.7.4). Catalysed by sulfate adenylyltransferase subunit 1: C2U39_03895; sulfate adenylyltransferase subunit 2: C2U39_03890.
- L-Selenocysteine => L-Selenocystathionine. O-Phosphorylhomoserine + L-Selenocysteine <=> L-Selenocystathionine + Orthophosphate (R04944, EC 2.5.1.48). Catalysed by cystathionine gamma-synthase: metB (C2U39_03330).
- L-Selenocystathionine => Selenohomocysteine. L-Selenocystathionine + H2O <=> Selenohomocysteine + Ammonia + Pyruvate (R04941, EC 4.4.1.13). Catalysed by cysteine-S-conjugate beta-lyase: C2U39_06370.
- Selenohomocysteine => L-Selenomethionine. Selenohomocysteine + 5-Methyltetrahydropteroyltri-L-glutamate <=> L-Selenomethionine + Tetrahydropteroyltri-L-glutamate (R09365, EC 2.1.1.13, 2.1.1.14). Catalysed by 5-methyltetrahydrofolate--homocysteine methyltransferase: C2U39_01350; 5-methyltetrahydropteroyltriglutamate--homocysteine methyltransferase: C2U39_12220.
- L-Selenomethionine => Methaneselenol. L-Selenomethionine + H2O <=> Methaneselenol + Ammonia + 2-Oxobutanoate (R04770, EC 4.4.1.11). Catalysed by methionine-gamma-lyase: C2U39_12270.
- L-Selenomethionine => Selenomethionyl-tRNA(Met). ATP + L-Selenomethionine + tRNA(Met) <=> AMP + Diphosphate + Selenomethionyl-tRNA(Met) (R04773, EC 6.1.1.10). Catalysed by methionyl-tRNA synthetase: metG (C2U39_10820).
- L-Selenocysteine => L-Selenocystathionine. O-Succinyl-L-homoserine + L-Selenocysteine <=> L-Selenocystathionine + Succinate (R04946, EC 2.5.1.48). Catalysed by cystathionine gamma-synthase: metB.
- Selenite => Hydrogen selenide. Hydrogen selenide + 3 NADP+ + 3 H2O <=> Selenite + 3 NADPH + 5 H+ (R03596, EC 1.8.1.9). Catalysed by thioredoxin reductase (NADPH): trxB (C2U39_09485).
- Methylselenic acid => Methaneselenol. 2 NADPH + 2 H+ + Methylselenic acid <=> 2 NADP+ + 2 H2O + Methaneselenol (R09372, EC 1.8.1.9). Catalysed by thioredoxin reductase (NADPH): trxB.
